One subsystem of AGORA2 Clostridium perfringens SM101, a genome-scale metabolic model of Clostridium perfringens SM101, version 2.01: 103 reactions and 7 genes.

- 10-methyl-undecanoyl-ACP + H+ + Malonyl-[acyl-carrier protein] -> 12-methyl-3-oxo-tridecanoyl-ACP + acyl carrier protein + CO2 in the cytosol. 10-methyl-undecanoyl-ACPmalonyl-[acyl-carrier-protein] C-acyltransferase (decarboxylating) (EC 2.3.1.41), encoded by CPR_RS05735 and CPR_RS05720. MetaNetX MNXR47572.
- 12-methyl-3-oxo-tridecanoyl-ACP + H+ + NADPH <-> 12-methyl-3-hydroxy-tridecanoyl-ACP + NADP+ in the cytosol. 12-methyl-3-oxo-tridecanoyl-ACPNADP+ oxidoreductase (EC 1.1.1.100), encoded by CPR_RS05730 or CPR_RS05020 or CPR_RS09470. MetaNetX MNXR27700.
- 12-methyl-tridecanoyl-ACP + H+ + Malonyl-[acyl-carrier protein] -> 14-methyl-3-oxo-pentadecanoyl-ACP + acyl carrier protein + CO2 in the cytosol. 12-methyl-tridecanoyl-ACPmalonyl-[acyl-carrier-protein] C-acyltransferase (decarboxylating) (EC 2.3.1.41), encoded by CPR_RS05735 and CPR_RS05720. MetaNetX MNXR47573.
- 14-methyl-3-oxo-pentadecanoyl-ACP + H+ + NADPH <-> 14-methyl-3-hydroxy-pentadecanoyl-ACP + NADP+ in the cytosol. 14-methyl-3-oxo-pentadecanoyl-ACPNADP+ oxidoreductase (EC 1.1.1.100), encoded by CPR_RS09470 or CPR_RS05020 or CPR_RS05730. MetaNetX MNXR27704.
- 2-methylpropionyl-ACP,isobutyryl-ACP + H+ + Malonyl-[acyl-carrier protein] -> 4-methyl-3-oxo-pentanoyl-ACP + acyl carrier protein + CO2 in the cytosol. 2-methylpropionyl-ACPmalonyl-[acyl-carrier-protein] C-acyltransferase (decarboxylating) (EC 2.3.1.41), encoded by CPR_RS05735 and CPR_RS05720. MetaNetX MNXR47568.
- 4-methyl-3-oxo-pentanoyl-ACP + H+ + NADPH <-> 4-methyl-3-hydroxy-pentanoyl-ACP + NADP+ in the cytosol. 4-methyl-3-oxo-pentanoyl-ACPNADP+ oxidoreductase (EC 1.1.1.100), encoded by CPR_RS09470 or CPR_RS05020 or CPR_RS05730. MetaNetX MNXR27684.
- 3-methylbutanoyl-ACP,isovaleryl-ACP + H+ + Malonyl-[acyl-carrier protein] -> 5-methyl-3-oxo-hexanoyl-ACP + acyl carrier protein + CO2 in the cytosol. 3-methylbutanoyl-ACPmalonyl-[acyl-carrier-protein] C-acyltransferase (decarboxylating) (EC 2.3.1.41), encoded by CPR_RS05720 and CPR_RS05735. MetaNetX MNXR47561.
- 5-methyl-3-oxo-hexanoyl-ACP + H+ + NADPH <-> 5-methyl-3-hydroxy-hexanoyl-ACP + NADP+ in the cytosol. 5-methyl-3-oxo-hexanoyl-ACPNADP+ oxidoreductase (EC 1.1.1.100), encoded by CPR_RS05730 or CPR_RS09470 or CPR_RS05020. MetaNetX MNXR27659.
- 5-methyl-3-hydroxy-hexanoyl-ACP -> 5-methyl-trans-hex-2-enoyl-ACP + H2O in the cytosol. 5-methyl-3-hydroxy-hexanoyl-ACP hydro-lyase (EC 4.2.1.59), no gene assigned. MetaNetX MNXR27660.
- 5-methyl-trans-hex-2-enoyl-ACP + H+ + NADPH -> 5-methyl-hexanoyl-ACP + NADP+ in the cytosol. 5mthex2eACP[c][e]:nad[c]P+ oxidoreductase (A-specific) (EC 1.3.1.10), no gene assigned. MetaNetX MNXR27661.
- 5-methyl-hexanoyl-ACP + H+ + Malonyl-[acyl-carrier protein] -> 7-methyl-3-oxo-octanoyl-ACP + acyl carrier protein + CO2 in the cytosol. 5-methyl-hexanoyl-ACPmalonyl-[acyl-carrier-protein] C-acyltransferase (decarboxylating) (EC 2.3.1.41), encoded by CPR_RS05735 and CPR_RS05720. MetaNetX MNXR47562.
- 7-methyl-3-oxo-octanoyl-ACP + H+ + NADPH <-> 7-methyl-3-hydroxy-octanoyl-ACP + NADP+ in the cytosol. 7-methyl-3-oxo-octanoyl-ACPNADP+ oxidoreductase (EC 1.1.1.100), encoded by CPR_RS05020 or CPR_RS09470 or CPR_RS05730. MetaNetX MNXR27663.
- 7-methyl-3-hydroxy-octanoyl-ACP -> 7-methyl-trans-oct-2-enoyl-ACP + H2O in the cytosol. 7-methyl-3-hydroxy-octanoyl-ACP hydro-lyase (EC 4.2.1.59), no gene assigned. MetaNetX MNXR27664.
- 7-methyl-trans-oct-2-enoyl-ACP + H+ + NADPH -> 7-methyl-octanoyl-ACP + NADP+ in the cytosol. 7mtoct2eACP[c][e]:nad[c]P+ oxidoreductase (A-specific) (EC 1.3.1.10), no gene assigned. MetaNetX MNXR27665.
- 7-methyl-octanoyl-ACP + H+ + Malonyl-[acyl-carrier protein] -> 9-methyl-3-oxo-decanoyl-ACP + acyl carrier protein + CO2 in the cytosol. 7-methyl-octanoyl-ACPmalonyl-[acyl-carrier-protein] C-acyltransferase (decarboxylating) (EC 2.3.1.41), encoded by CPR_RS05720 and CPR_RS05735. MetaNetX MNXR47563.
- 9-methyl-3-oxo-decanoyl-ACP + H+ + NADPH <-> 9-methyl-3-hydroxy-decanoyl-ACP + NADP+ in the cytosol. 9-methyl-3-oxo-decanoyl-ACPNADP+ oxidoreductase (EC 1.1.1.100), encoded by CPR_RS05730 or CPR_RS05020 or CPR_RS09470. MetaNetX MNXR27667.
- 9-methyl-3-hydroxy-decanoyl-ACP -> 9-methyl-trans-dec-2-enoyl-ACP + H2O in the cytosol. 9-methyl-3-hydroxy-decanoyl-ACP hydro-lyase (EC 4.2.1.59), no gene assigned. MetaNetX MNXR27668.
- 9-methyl-trans-dec-2-enoyl-ACP + H+ + NADH -> 9-methyl-decanoyl-ACP + NAD+ in the cytosol. 9-methyl-trans-dec-2-enoyl-ACPNAD+ oxidoreductase (A-specific) (EC 1.3.1.9), no gene assigned. MetaNetX MNXR27715.
- 9-methyl-decanoyl-ACP + H+ + Malonyl-[acyl-carrier protein] -> 11-methyl-3-oxo-dodecanoyl-ACP + acyl carrier protein + CO2 in the cytosol. 9-methyl-decanoyl-ACPmalonyl-[acyl-carrier-protein] C-acyltransferase (decarboxylating) (EC 2.3.1.41), encoded by CPR_RS05720 and CPR_RS05735. MetaNetX MNXR47564.
- 11-methyl-3-oxo-dodecanoyl-ACP + H+ + NADPH <-> 11-methyl-3-hydroxy-dodecanoyl-ACP + NADP+ in the cytosol. 11-methyl-3-oxo-dodecanoyl-ACPNADP+ oxidoreductase (EC 1.1.1.100), encoded by CPR_RS05730 or CPR_RS09470 or CPR_RS05020. MetaNetX MNXR27671.
- 11-methyl-3-hydroxy-dodecanoyl-ACP -> 11-methyl-trans-dodec-2-enoyl-ACP + H2O in the cytosol. 11-methyl-3-hydroxy-dodecanoyl-ACP hydro-lyase (EC 4.2.1.59), no gene assigned. MetaNetX MNXR27672.
- 11-methyl-trans-dodec-2-enoyl-ACP + H+ + NADH -> 11-methyl-dodecanoyl-ACP + NAD+ in the cytosol. 11-methyl-trans-dodec-2-enoyl-ACPNAD+ oxidoreductase (A-specific) (EC 1.3.1.9), no gene assigned. MetaNetX MNXR27716.
- 11-methyl-dodecanoyl-ACP + H+ + Malonyl-[acyl-carrier protein] -> 13-methyl-3-oxo-tetra-decanoyl-ACP + acyl carrier protein + CO2 in the cytosol. 11-methyl-dodecanoyl-ACPmalonyl-[acyl-carrier-protein] C-acyltransferase (decarboxylating) (EC 2.3.1.41), encoded by CPR_RS05735 and CPR_RS05720. MetaNetX MNXR47565.
- 13-methyl-3-oxo-tetra-decanoyl-ACP + H+ + NADPH <-> 13-methyl-3-hydroxy-tetra-decanoyl-ACP + NADP+ in the cytosol. 13-methyl-3-oxo-tetra-decanoyl-ACPNADP+ oxidoreductase (EC 1.1.1.100), encoded by CPR_RS05020 or CPR_RS09470 or CPR_RS05730. MetaNetX MNXR27675.
- 13-methyl-3-hydroxy-tetra-decanoyl-ACP -> 13-methyl-trans-tetra-dec-2-enoyl-ACP + H2O in the cytosol. 13-methyl-3-hydroxy-tetra-decanoyl-ACP hydro-lyase (EC 4.2.1.59), no gene assigned. MetaNetX MNXR27676.
- 13-methyl-trans-tetra-dec-2-enoyl-ACP + H+ + NADH -> 13-methyl-tetra-decanoyl-ACP + NAD+ in the cytosol. 13-methyl-trans-tetra-dec-2-enoyl-ACPNAD+ oxidoreductase (A-specific) (EC 1.3.1.9), no gene assigned. MetaNetX MNXR27717.
- 13-methyl-tetra-decanoyl-ACP + H+ + Malonyl-[acyl-carrier protein] -> 15-methyl-3-oxo-hexa-decanoyl-ACP + acyl carrier protein + CO2 in the cytosol. 13-methyl-tetra-decanoyl-ACPmalonyl-[acyl-carrier-protein] C-acyltransferase (decarboxylating) (EC 2.3.1.41), encoded by CPR_RS05720 and CPR_RS05735. MetaNetX MNXR47566.
- 15-methyl-3-oxo-hexa-decanoyl-ACP + H+ + NADPH <-> 15-methyl-3-hydroxy-hexa-decanoyl-ACP + NADP+ in the cytosol. 15-methyl-3-oxo-hexa-decanoyl-ACPNADP+ oxidoreductase (EC 1.1.1.100), encoded by CPR_RS09470 or CPR_RS05020 or CPR_RS05730. MetaNetX MNXR27679.
- 15-methyl-3-hydroxy-hexa-decanoyl-ACP -> 15-methyl-trans-hexa-dec-2-enoyl-ACP + H2O in the cytosol. 15-methyl-3-hydroxy-hexa-decanoyl-ACP hydro-lyase (EC 4.2.1.59), no gene assigned. MetaNetX MNXR27680.
- 15-methyl-trans-hexa-dec-2-enoyl-ACP + H+ + NADPH -> 15-methyl-hexa-decanoyl-ACP + NADP+ in the cytosol. 15mtpalm2eACP[c][e]:nad[c]P+ oxidoreductase (A-specific) (EC 1.3.1.10), no gene assigned. MetaNetX MNXR27681.
- 2-methylbutanoyl-ACP,2-methylbutyryl-ACP + H+ + Malonyl-[acyl-carrier protein] -> 4-methyl-3-oxo-hexanoyl-ACP + acyl carrier protein + CO2 in the cytosol. 4-methyl-3-oxo-hexanoyl-ACPmalonyl-[acyl-carrier-protein] C-acyltransferase (decarboxylating) (EC 2.3.1.41), encoded by CPR_RS05720 and CPR_RS05735. MetaNetX MNXR47554.
- 4-methyl-3-oxo-hexanoyl-ACP + H+ + NADPH <-> 4-methyl-3-hydroxy-hexanoyl-ACP + NADP+ in the cytosol. 4-methyl-3-oxo-hexanoyl-ACPNADP+ oxidoreductase (EC 1.1.1.100), encoded by CPR_RS05730 or CPR_RS09470 or CPR_RS05020. MetaNetX MNXR27634.
- 4-methyl-3-hydroxy-hexanoyl-ACP -> 4-methyl-trans-hex-2-enoyl-ACP + H2O in the cytosol. 4-methyl-3-hydroxy-hexanoyl-ACP hydro-lyase (EC 4.2.1.59), no gene assigned. MetaNetX MNXR27635.
- 4-methyl-trans-hex-2-enoyl-ACP + H+ + NADPH -> 4-methyl-hexanoyl-ACP + NADP+ in the cytosol. 4mthex2eACP[c][e]:nad[c]P+ oxidoreductase (A-specific) (EC 1.3.1.10), no gene assigned. MetaNetX MNXR27636.
- 4-methyl-hexanoyl-ACP + H+ + Malonyl-[acyl-carrier protein] -> 6-methyl-3-oxo-octanoyl-ACP + acyl carrier protein + CO2 in the cytosol. 4-methyl-hexanoyl-ACPmalonyl-[acyl-carrier-protein] C-acyltransferase (decarboxylating) (EC 2.3.1.41), encoded by CPR_RS05720 and CPR_RS05735. MetaNetX MNXR47555.
- 6-methyl-3-oxo-octanoyl-ACP + H+ + NADPH <-> 6-methyl-3-hydroxy-octanoyl-ACP + NADP+ in the cytosol. 6-methyl-3-oxo-octanoyl-ACPNADP+ oxidoreductase (EC 1.1.1.100), encoded by CPR_RS05730 or CPR_RS05020 or CPR_RS09470. MetaNetX MNXR27638.
- 6-methyl-3-hydroxy-octanoyl-ACP -> 6-methyl-trans-oct-2-enoyl-ACP + H2O in the cytosol. 6-methyl-3-hydroxy-octanoyl-ACP hydro-lyase (EC 4.2.1.59), no gene assigned. MetaNetX MNXR27639.
- 6-methyl-trans-oct-2-enoyl-ACP + H+ + NADH -> 6-methyl-octanoyl-ACP + NAD+ in the cytosol. 6-methyl-trans-oct-2-enoyl-ACPNAD+ oxidoreductase (A-specific) (EC 1.3.1.9), no gene assigned. MetaNetX MNXR27708.
- 6-methyl-octanoyl-ACP + H+ + Malonyl-[acyl-carrier protein] -> 8-methyl-3-oxo-decanoyl-ACP + acyl carrier protein + CO2 in the cytosol. 6-methyl-octanoyl-ACPmalonyl-[acyl-carrier-protein] C-acyltransferase (decarboxylating) (EC 2.3.1.41), encoded by CPR_RS05735 and CPR_RS05720. MetaNetX MNXR47556.
- 8-methyl-3-oxo-decanoyl-ACP + H+ + NADPH <-> 8-methyl-3-hydroxy-decanoyl-ACP + NADP+ in the cytosol. 8-methyl-3-oxo-decanoyl-ACPNADP+ oxidoreductase (EC 1.1.1.100), encoded by CPR_RS05730 or CPR_RS09470 or CPR_RS05020. MetaNetX MNXR27642.
- 8-methyl-3-hydroxy-decanoyl-ACP -> 8-methyl-trans-dec-2-enoyl-ACP + H2O in the cytosol. 8-methyl-3-hydroxy-decanoyl-ACP hydro-lyase (EC 4.2.1.59), no gene assigned. MetaNetX MNXR27643.
- 8-methyl-trans-dec-2-enoyl-ACP + H+ + NADH -> 8-methyl-decanoyl-ACP + NAD+ in the cytosol. 8-methyl-trans-dec-2-enoyl-ACPNAD+ oxidoreductase (A-specific) (EC 1.3.1.9), no gene assigned. MetaNetX MNXR27709.
- 8-methyl-decanoyl-ACP + H+ + Malonyl-[acyl-carrier protein] -> 10-methyl-3-oxo-dodecanoyl-ACP + acyl carrier protein + CO2 in the cytosol. 8-methyl-decanoyl-ACPmalonyl-[acyl-carrier-protein] C-acyltransferase (decarboxylating) (EC 2.3.1.41), encoded by CPR_RS05735 and CPR_RS05720. MetaNetX MNXR47557.
- 10-methyl-3-oxo-dodecanoyl-ACP + H+ + NADPH <-> 10-methyl-3-hydroxy-dodecanoyl-ACP + NADP+ in the cytosol. 10-methyl-3-oxo-dodecanoyl-ACPNADP+ oxidoreductase (EC 1.1.1.100), encoded by CPR_RS05730 or CPR_RS05020 or CPR_RS09470. MetaNetX MNXR27646.
- 10-methyl-3-hydroxy-dodecanoyl-ACP -> 10-methyl-trans-dodec-2-enoyl-ACP + H2O in the cytosol. 10-methyl-3-hydroxy-dodecanoyl-ACP hydro-lyase (EC 4.2.1.59), no gene assigned. MetaNetX MNXR27647.
- 10-methyl-trans-dodec-2-enoyl-ACP + H+ + NADPH -> 10-methyl-dodecanoyl-ACP + NADP+ in the cytosol. 10mtddec2eACP[c][e]:nad[c]P+ oxidoreductase (A-specific) (EC 1.3.1.10), no gene assigned. MetaNetX MNXR27648.
- 10-methyl-dodecanoyl-ACP + H+ + Malonyl-[acyl-carrier protein] -> 12-methyl-3-oxo-tetra-decanoyl-ACP + acyl carrier protein + CO2 in the cytosol. 10-methyl-dodecanoyl-ACPmalonyl-[acyl-carrier-protein] C-acyltransferase (decarboxylating) (EC 2.3.1.41), encoded by CPR_RS05720 and CPR_RS05735. MetaNetX MNXR47558.
- 12-methyl-3-oxo-tetra-decanoyl-ACP + H+ + NADPH <-> 12-methyl-3-hydroxy-tetra-decanoyl-ACP + NADP+ in the cytosol. 12-methyl-3-oxo-tetra-decanoyl-ACPNADP+ oxidoreductase (EC 1.1.1.100), encoded by CPR_RS05020 or CPR_RS09470 or CPR_RS05730. MetaNetX MNXR27650.
- 12-methyl-3-hydroxy-tetra-decanoyl-ACP -> 12-methyl-trans-tetra-dec-2-enoyl-ACP + H2O in the cytosol. 12-methyl-3-hydroxy-tetra-decanoyl-ACP hydro-lyase (EC 4.2.1.59), no gene assigned. MetaNetX MNXR27651.
- 12-methyl-trans-tetra-dec-2-enoyl-ACP + H+ + NADH -> 12-methyl-tetra-decanoyl-ACP + NAD+ in the cytosol. 12-methyl-trans-tetra-dec-2-enoyl-ACPNAD+ oxidoreductase (A-specific) (EC 1.3.1.9), no gene assigned. MetaNetX MNXR27711.
- 12-methyl-tetra-decanoyl-ACP + H+ + Malonyl-[acyl-carrier protein] -> 14-methyl-3-oxo-hexa-decanoyl-ACP + acyl carrier protein + CO2 in the cytosol. 12-methyl-tetra-decanoyl-ACPmalonyl-[acyl-carrier-protein] C-acyltransferase (decarboxylating) (EC 2.3.1.41), encoded by CPR_RS05735 and CPR_RS05720. MetaNetX MNXR47559.
- 14-methyl-3-oxo-hexa-decanoyl-ACP + H+ + NADPH <-> 14-methyl-3-hydroxy-hexa-decanoyl-ACP + NADP+ in the cytosol. 14-methyl-3-oxo-hexa-decanoyl-ACPNADP+ oxidoreductase (EC 1.1.1.100), encoded by CPR_RS05730 or CPR_RS05020 or CPR_RS09470. MetaNetX MNXR27654.
- 14-methyl-3-hydroxy-hexa-decanoyl-ACP -> 14-methyl-trans-hexa-dec-2-enoyl-ACP + H2O in the cytosol. 14-methyl-3-hydroxy-hexa-decanoyl-ACP hydro-lyase (EC 4.2.1.59), no gene assigned. MetaNetX MNXR27655.
- 14-methyl-trans-hexa-dec-2-enoyl-ACP + H+ + NADPH -> 14-methyl-hexa-decanoyl-ACP + NADP+ in the cytosol. 14mtpalm2eACP[c][e]:nad[c]P+ oxidoreductase (A-specific) (EC 1.3.1.10), no gene assigned. MetaNetX MNXR27656.
- 4-methyl-pentanoyl-ACP + H+ + Malonyl-[acyl-carrier protein] -> 6-methyl-3-oxo-heptanoyl-ACP + acyl carrier protein + CO2 in the cytosol. 4-methyl-pentanoyl-ACPmalonyl-[acyl-carrier-protein] C-acyltransferase (decarboxylating) (EC 2.3.1.41), encoded by CPR_RS05735 and CPR_RS05720. MetaNetX MNXR47569.
- 6-methyl-3-oxo-heptanoyl-ACP + H+ + NADPH <-> 6-methyl-3-hydroxy-heptanoyl-ACP + NADP+ in the cytosol. 6-methyl-3-oxo-heptanoyl-ACPNADP+ oxidoreductase (EC 1.1.1.100), encoded by CPR_RS09470 or CPR_RS05020 or CPR_RS05730. MetaNetX MNXR27688.
- 6-methyl-heptanoyl-ACP + H+ + Malonyl-[acyl-carrier protein] -> 8-methyl-3-oxo-nonanoyl-ACP + acyl carrier protein + CO2 in the cytosol. 6-methyl-heptanoyl-ACPmalonyl-[acyl-carrier-protein] C-acyltransferase (decarboxylating) (EC 2.3.1.41), encoded by CPR_RS05720 and CPR_RS05735. MetaNetX MNXR47570.
- 8-methyl-3-oxo-nonanoyl-ACP + H+ + NADPH <-> 8-methyl-3-hydroxy-nonanoyl-ACP + NADP+ in the cytosol. 8-methyl-3-oxo-nonanoyl-ACPNADP+ oxidoreductase (EC 1.1.1.100), encoded by CPR_RS09470 or CPR_RS05020 or CPR_RS05730. MetaNetX MNXR27692.
- 8-methyl-nonanoyl-ACP + H+ + Malonyl-[acyl-carrier protein] -> 10-methyl-3-oxo-undecanoyl-ACP + acyl carrier protein + CO2 in the cytosol. 8-methyl-nonanoyl-ACPmalonyl-[acyl-carrier-protein] C-acyltransferase (decarboxylating) (EC 2.3.1.41), encoded by CPR_RS05720 and CPR_RS05735. MetaNetX MNXR47571.
- 10-methyl-3-oxo-undecanoyl-ACP + H+ + NADPH <-> 10-methyl-3-hydroxy-undecanoyl-ACP + NADP+ in the cytosol. 10-methyl-3-oxo-undecanoyl-ACPNADP+ oxidoreductase (EC 1.1.1.100), encoded by CPR_RS05020 or CPR_RS09470 or CPR_RS05730. MetaNetX MNXR27696.
- (R)-3-hydroxybutanoyl-CoA(4-) <-> crotonoyl-CoA(4-) + H2O in the cytosol. 3-hydroxyacyl-CoA ((R)-3-hydroxybutanoyl-CoA) (EC 4.2.1.55), encoded by CPR_RS11450. MetaNetX MNXR154.
- (S)-3-hydroxybutanoyl-CoA(4-) <-> crotonoyl-CoA(4-) + H2O in the cytosol. 3-hydroxyacyl-CoA dehydratase (3-hydroxybutanoyl-CoA) (EC 4.2.1.17), no gene assigned. MetaNetX MNXR1863.
- Acetoacetyl-CoA + H+ + NADH <-> (S)-3-hydroxybutanoyl-CoA(4-) + NAD+ in the cytosol. 3-hydroxyacyl-CoA dehydrogenase (acetoacetyl-CoA) (EC 1.1.1.35), encoded by CPR_RS11430 and unknown gene. MetaNetX MNXR2899.
- 3-Oxohexanoyl-CoA + H+ + NADH <-> (S)-3-Hydroxyhexanoyl-CoA + NAD+ in the cytosol. 3-hydroxyacyl-CoA dehydrogenase (3-oxohexanoyl-CoA) (EC 1.1.1.35), encoded by CPR_RS11430 and unknown gene. MetaNetX MNXR2901.
- 3-Oxooctanoyl-CoA + H+ + NADH <-> (S)-3-Hydroxyoctanoyl-CoA + NAD+ in the cytosol. 3-hydroxyacyl-CoA dehydrogenase (3-oxooctanoyl-CoA) (EC 1.1.1.35), encoded by unknown gene and CPR_RS11430. MetaNetX MNXR2902.
- 3-Oxodecanoyl-CoA + H+ + NADH <-> (S)-3-Hydroxydecanoyl-CoA + NAD+ in the cytosol. 3-hydroxyacyl-CoA dehydrogenase (3-oxodecanoyl-CoA) (EC 1.1.1.35), encoded by unknown gene and CPR_RS11430. MetaNetX MNXR2903.
- 3-Oxododecanoyl-CoA + H+ + NADH <-> (S)-3-Hydroxydodecanoyl-CoA + NAD+ in the cytosol. 3-hydroxyacyl-CoA dehydrogenase (3-oxododecanoyl-CoA) (EC 1.1.1.35), encoded by unknown gene and CPR_RS11430. MetaNetX MNXR2904.
- 3-Oxotetradecanoyl-CoA + H+ + NADH <-> (S)-3-Hydroxytetradecanoyl-CoA + NAD+ in the cytosol. 3-hydroxyacyl-CoA dehydrogenase (3-oxotetradecanoyl-CoA) (EC 1.1.1.35), encoded by unknown gene and CPR_RS11430. MetaNetX MNXR2905.
- 3-oxopalmitoyl-CoA(4-) + H+ + NADH <-> (S)-3-Hydroxyhexadecanoyl-CoA + NAD+ in the cytosol. 3-hydroxyacyl-CoA dehydrogenase (3-oxohexadecanoyl-CoA) (EC 1.1.1.35), encoded by unknown gene and CPR_RS11430. MetaNetX MNXR2906.
- (2S,3S)-3-hydroxy-2-methylbutanoyl-CoA(4-) + NAD+ <-> 2-methylacetoacetyl-CoA(4-) + H+ + NADH in the cytosol. 3-hydroxyacyl-CoA dehydrogenase (2-Methylacetoacetyl-CoA) (EC 1.1.1.35), encoded by unknown gene and CPR_RS11430. MetaNetX MNXR2909.
- (3S)-3-Hydroxyadipyl-CoA + NAD+ -> H+ + NADH + 3-Oxoadipyl-CoA in the cytosol. 3-hydroxyadipyl-CoA dehydrogenase (NADH) (EC 1.1.1.35), encoded by CPR_RS11430 and unknown gene. MetaNetX MNXR60328.
- Acetyl-ACP + H+ + Malonyl-[acyl-carrier protein] -> acyl carrier protein + Acetoacetyl-ACP + CO2 in the cytosol. beta-ketoacyl-ACP synthase (EC 2.3.1.41), encoded by CPR_RS05735 and CPR_RS05720. MetaNetX MNXR83172.
- Acetoacetyl-ACP + H+ + NADPH <-> (3R)-3-Hydroxyacyl-[acyl-carrier protein] + NADP+ in the cytosol. 3-oxoacyl-[acyl-carrier-protein] reductase (n-C4:0) (EC 1.1.1.100), encoded by CPR_RS05730 or CPR_RS05020 or CPR_RS09470. MetaNetX MNXR74285.
- (3R)-3-Hydroxyacyl-[acyl-carrier protein] -> But-2-enoyl-[acyl-carrier protein] + H2O in the cytosol. 3-hydroxyacyl-[acyl-carrier-protein] dehydratase (n-C4:0) (EC 4.2.1.59), no gene assigned. MetaNetX MNXR71008.
- But-2-enoyl-[acyl-carrier protein] + H+ + NADH -> Butyryl-ACP (n-C4:0ACP) + NAD+ in the cytosol. enoyl-[acyl-carrier-protein] reductase (NADH) (n-C4:0) (EC 1.3.1.9), no gene assigned.
- Butyryl-ACP (n-C4:0ACP) + H+ + Malonyl-[acyl-carrier protein] -> 3-Oxohexanoyl-[acyl-carrier protein] + acyl carrier protein + CO2 in the cytosol. 3-oxoacyl-[acyl-carrier-protein] synthase (n-C6:0) (EC 2.3.1.41), encoded by CPR_RS05735 and CPR_RS05720. MetaNetX MNXR81385.
- 3-Oxohexanoyl-[acyl-carrier protein] + H+ + NADPH <-> (R)-3-Hydroxyhexanoyl-[acyl-carrier protein] + NADP+ in the cytosol. 3-oxoacyl-[acyl-carrier-protein] reductase (n-C6:0) (EC 1.1.1.100), encoded by CPR_RS05730 or CPR_RS05020 or CPR_RS09470. MetaNetX MNXR68190.
- (R)-3-Hydroxyhexanoyl-[acyl-carrier protein] -> H2O + trans-Hex-2-enoyl-[acyl-carrier protein] in the cytosol. 3-hydroxyacyl-[acyl-carrier-protein] dehydratase (n-C6:0) (EC 4.2.1.59), no gene assigned. MetaNetX MNXR68177.
- H+ + NADH + trans-Hex-2-enoyl-[acyl-carrier protein] -> Hexanoyl-ACP (n-C6:0ACP) + NAD+ in the cytosol. enoyl-[acyl-carrier-protein] reductase (NADH) (n-C6:0) (EC 1.3.1.9), no gene assigned. MetaNetX MNXR68780.
- H+ + Hexanoyl-ACP (n-C6:0ACP) + Malonyl-[acyl-carrier protein] -> 3-Oxooctanoyl-[acyl-carrier protein] + acyl carrier protein + CO2 in the cytosol. 3-oxoacyl-[acyl-carrier-protein] synthase (n-C8:0) (EC 2.3.1.41), encoded by CPR_RS05720 and CPR_RS05735. MetaNetX MNXR81386.
- 3-Oxooctanoyl-[acyl-carrier protein] + H+ + NADPH <-> (R)-3-Hydroxyoctanoyl-[acyl-carrier protein] + NADP+ in the cytosol. 3-oxoacyl-[acyl-carrier-protein] reductase (n-C8:0) (EC 1.1.1.100), encoded by CPR_RS05020 or CPR_RS09470 or CPR_RS05730. MetaNetX MNXR68191.
- (R)-3-Hydroxyoctanoyl-[acyl-carrier protein] -> H2O + trans-Oct-2-enoyl-[acyl-carrier protein] in the cytosol. 3-hydroxyacyl-[acyl-carrier-protein] dehydratase (n-C8:0) (EC 4.2.1.59), no gene assigned. MetaNetX MNXR68178.
- H+ + NADH + trans-Oct-2-enoyl-[acyl-carrier protein] -> NAD+ + Octanoyl-ACP (n-C8:0ACP) in the cytosol. enoyl-[acyl-carrier-protein] reductase (NADH) (n-C8:0) (EC 1.3.1.9), no gene assigned. MetaNetX MNXR68782.
- H+ + Malonyl-[acyl-carrier protein] + Octanoyl-ACP (n-C8:0ACP) -> 3-Oxodecanoyl-[acyl-carrier protein] + acyl carrier protein + CO2 in the cytosol. 3-oxoacyl-[acyl-carrier-protein] synthase (n-C10:0) (EC 2.3.1.41), encoded by CPR_RS05720 and CPR_RS05735. MetaNetX MNXR81380.
- 3-Oxodecanoyl-[acyl-carrier protein] + H+ + NADPH <-> (R)-3-Hydroxydecanoyl-[acyl-carrier protein] + NADP+ in the cytosol. 3-oxoacyl-[acyl-carrier-protein] reductase (n-C10:0) (EC 1.1.1.100), encoded by CPR_RS09470 or CPR_RS05020 or CPR_RS05730. MetaNetX MNXR68183.
- (R)-3-Hydroxydecanoyl-[acyl-carrier protein] -> H2O + trans-Dec-2-enoyl-[acyl-carrier protein] in the cytosol. 3-hydroxyacyl-[acyl-carrier-protein] dehydratase (n-C10:0) (EC 4.2.1.59), no gene assigned. MetaNetX MNXR68167.
- H+ + NADH + trans-Dec-2-enoyl-[acyl-carrier protein] -> Decanoyl-ACP (n-C10:0ACP) + NAD+ in the cytosol. enoyl-[acyl-carrier-protein] reductase (NADH) (n-C10:0) (EC 1.3.1.9), no gene assigned. MetaNetX MNXR68768.
- Decanoyl-ACP (n-C10:0ACP) + H+ + Malonyl-[acyl-carrier protein] -> 3-Oxododecanoyl-[acyl-carrier protein] + acyl carrier protein + CO2 in the cytosol. 3-oxoacyl-[acyl-carrier-protein] synthase (n-C12:0) (EC 2.3.1.41), encoded by CPR_RS05720 and CPR_RS05735. MetaNetX MNXR81381.
- 3-Oxododecanoyl-[acyl-carrier protein] + H+ + NADPH <-> (R)-3-Hydroxydodecanoyl-[acyl-carrier protein] + NADP+ in the cytosol. 3-oxoacyl-[acyl-carrier-protein] reductase (n-C12:0) (EC 1.1.1.100), encoded by CPR_RS05730 or CPR_RS09470 or CPR_RS05020. MetaNetX MNXR68184.
- (R)-3-Hydroxydodecanoyl-[acyl-carrier protein] -> H2O + trans-Dodec-2-enoyl-[acyl-carrier protein] in the cytosol. 3-hydroxyacyl-[acyl-carrier-protein] dehydratase (n-C12:0) (EC 4.2.1.59), no gene assigned. MetaNetX MNXR68168.
- H+ + NADH + trans-Dodec-2-enoyl-[acyl-carrier protein] -> Dodecanoyl-ACP (n-C12:0ACP) + NAD+ in the cytosol. enoyl-[acyl-carrier-protein] reductase (NADH) (n-C12:0) (EC 1.3.1.9), no gene assigned. MetaNetX MNXR68770.
- Dodecanoyl-ACP (n-C12:0ACP) + H+ + Malonyl-[acyl-carrier protein] -> 3-Oxotetradecanoyl-[acyl-carrier protein] + acyl carrier protein + CO2 in the cytosol. 3-oxoacyl-[acyl-carrier-protein] synthase (n-C14:0) (EC 2.3.1.41), encoded by CPR_RS05720 and CPR_RS05735. MetaNetX MNXR81382.
- 3-Oxotetradecanoyl-[acyl-carrier protein] + H+ + NADPH <-> (R)-3-Hydroxytetradecanoyl-[acyl-carrier protein] + NADP+ in the cytosol. 3-oxoacyl-[acyl-carrier-protein] reductase (n-C14:0) (EC 1.1.1.100), encoded by CPR_RS05020 or CPR_RS09470 or CPR_RS05730. MetaNetX MNXR68185.
- (R)-3-Hydroxytetradecanoyl-[acyl-carrier protein] -> H2O + trans-Tetradec-2-enoyl-[acyl-carrier protein] in the cytosol. 3-hydroxyacyl-[acyl-carrier-protein] dehydratase (n-C14:0) (EC 4.2.1.59), no gene assigned. MetaNetX MNXR68170.
- H+ + NADH + trans-Tetradec-2-enoyl-[acyl-carrier protein] -> Myristoyl-ACP (n-C14:0ACP) + NAD+ in the cytosol. enoyl-[acyl-carrier-protein] reductase (NADH) (n-C14:0) (EC 1.3.1.9), no gene assigned. MetaNetX MNXR68773.
- H+ + Malonyl-[acyl-carrier protein] + Myristoyl-ACP (n-C14:0ACP) -> 3-Oxohexadecanoyl-[acyl-carrier protein] + acyl carrier protein + CO2 in the cytosol. 3-oxoacyl-[acyl-carrier-protein] synthase (n-C16:0) (EC 2.3.1.41), encoded by CPR_RS05720 and CPR_RS05735. MetaNetX MNXR81383.
- 3-Oxohexadecanoyl-[acyl-carrier protein] + H+ + NADPH <-> R-3-hydroxypalmitoyl-[acyl-carrier protein] + NADP+ in the cytosol. 3-oxoacyl-[acyl-carrier-protein] reductase (n-C16:0) (EC 1.1.1.100), encoded by CPR_RS09470 or CPR_RS05020 or CPR_RS05730. MetaNetX MNXR68186.
- R-3-hydroxypalmitoyl-[acyl-carrier protein] -> H2O + trans-Hexadec-2-enoyl-[acyl-carrier protein] in the cytosol. 3-hydroxyacyl-[acyl-carrier-protein] dehydratase (n-C16:0) (EC 4.2.1.59), no gene assigned. MetaNetX MNXR68172.
- H+ + NADH + trans-Hexadec-2-enoyl-[acyl-carrier protein] -> NAD+ + Palmitoyl-ACP (n-C16:0ACP) in the cytosol. enoyl-[acyl-carrier-protein] reductase (NADH) (n-C16:0) (EC 1.3.1.9), no gene assigned. MetaNetX MNXR74372.
- H+ + Malonyl-[acyl-carrier protein] + Palmitoyl-ACP (n-C16:0ACP) -> 3-Oxooctadecanoyl-[acyl-carrier protein] + acyl carrier protein + CO2 in the cytosol. 3-oxoacyl-[acyl-carrier-protein] synthase (n-C18:0) (EC 2.3.1.41), encoded by CPR_RS05735 and CPR_RS05720. MetaNetX MNXR79893.
- 3-Oxooctadecanoyl-[acyl-carrier protein] + H+ + NADPH <-> (R)-3-Hydroxyoctadecanoyl-[acyl-carrier protein] + NADP+ in the cytosol. 3-oxoacyl-[acyl-carrier-protein] reductase (n-C18:0) (EC 1.1.1.100), encoded by CPR_RS05730 or CPR_RS05020 or CPR_RS09470. MetaNetX MNXR27735.
- (R)-3-Hydroxyoctadecanoyl-[acyl-carrier protein] -> H2O + trans-octadec-2-enoyl-[acyl-carrier protein] in the cytosol. 3-hydroxyacyl-[acyl-carrier-protein] dehydratase (n-C18:0) (EC 4.2.1.59), no gene assigned. MetaNetX MNXR27736.
- H+ + NADH + trans-octadec-2-enoyl-[acyl-carrier protein] -> NAD+ + Octadecanoyl-ACP (n-C18:0ACP) in the cytosol. enoyl-[acyl-carrier-protein] reductase (NADH) (n-C18:0) (EC 1.3.1.9), no gene assigned. MetaNetX MNXR27738.

Genes: CPR_RS09470, CPR_RS05020, CPR_RS05730, CPR_RS05720, CPR_RS05735, CPR_RS11450, CPR_RS11430

Subsystem: Fatty acid synthesis